Fructose and mannose metabolism in Staphylococcus aureus M1093
Subsystem of AGORA2 Staphylococcus aureus M1093, a genome-scale metabolic model of Staphylococcus aureus M1093, version 2.01. It holds 6 reactions and 6 genes.

- D-Fructose 1-phosphate <=> Dihydroxyacetone phosphate + D-Glyceraldehyde in the cytosol. D-Fructose 1-Phosphate D-Glyceraldehyde-3-Phosphate-Lyase (EC 4.1.2.13), encoded by U5O_RS12735.
- ATP + D-Mannose => ADP + proton + D-Mannose 6-phosphate in the cytosol. Hexokinase (D-Mannose:ATP) (EC 2.7.1.1, 2.7.1.7), no gene assigned.
- D-Mannose 6-phosphate <=> D-Fructose 6-phosphate in the cytosol. Mannose-6-Phosphate Isomerase (EC 5.3.1.8), encoded by U5O_RS15275 or U5O_RS12825.
- D-Mannitol 1-phosphate + Nicotinamide adenine dinucleotide <=> D-Fructose 6-phosphate + proton + Nicotinamide adenine dinucleotide - reduced in the cytosol. mannitol-1-phosphate 5-dehydrogenase (EC 1.1.1.17), encoded by U5O_RS12880.
- D-Mannose 1-phosphate <=> D-Mannose 6-phosphate in the cytosol. Phosphomannomutase (EC 5.4.2.8), encoded by U5O_RS14525.
- ATP + D-Fructose => ADP + D-Fructose 6-phosphate + proton in the cytosol. Hexokinase (D-Fructose:ATP) (EC 2.7.1.1, 2.7.1.4), encoded by U5O_RS12300.

Genes: U5O_RS12735, U5O_RS12300, U5O_RS12880, U5O_RS15275, U5O_RS12825, U5O_RS14525